Chlorocyclohexane and chlorobenzene degradation in an organism or community that the file does not name
Subsystem of FNEF8-bin_29_2_model_KBase_model (celawson87/reverseEcology), a genome-scale metabolic model of an organism or community that the file does not name. It holds 3 reactions and 4 genes.
The model file names no subsystems; reactions are grouped by the subsystem or pathway that their identifiers have in BiGG, VMH, KEGG or MetaCyc, so a group may be only a fragment of its pathway.

1. 2,4-dichlorophenol,NADPH:oxygen oxidoreductase(6-hydroxylating) (rxn02807_c0), EC 1.14.13.20
   NADPH + O2 + H+ + 2,4-Dichlorophenol ⇌ H2O + NADP + 3,5-Dichlorocatechol  (cytosol_0)
   Genes: FNEF8-bin_29_2.genome.CDS.4071 or FNEF8-bin_29_2.genome.CDS.4114 or FNEF8-bin_29_2.genome.CDS.4073

2. 4 chlorophenol NADPH oxygen oxidoreductase 6 hydroxylating (rxn03741_c0), EC 1.14.13.-, 1.14.13.20, 1.14.13.7
   NADPH + O2 + H+ + p-Chlorophenol ⇌ H2O + NADP + 4-Chlorocatechol  (cytosol_0)
   Genes: FNEF8-bin_29_2.genome.CDS.4071 or FNEF8-bin_29_2.genome.CDS.4073 or FNEF8-bin_29_2.genome.CDS.4114

3. rxn03706 (rxn03706_c0), EC 1.13.11.2
   O2 + 4-Chlorocatechol ⇌ H+ + 5-Chloro-2-hydroxymuconic semialdehyde  (cytosol_0)
   Genes: FNEF8-bin_29_2.genome.CDS.4122

Genes: FNEF8-bin_29_2.genome.CDS.4071, FNEF8-bin_29_2.genome.CDS.4114, FNEF8-bin_29_2.genome.CDS.4073, FNEF8-bin_29_2.genome.CDS.4122